Pathway: Nucleotide metabolism - Rhodobacter xanthinilyticus
KEGG pathway rhp01232
Organism: Rhodobacter xanthinilyticus (Prokaryotes > Bacteria > Alphaproteobacteria > Rhodobacter)
Projected from a reference pathway through KEGG orthologs, so not all of it need apply to this organism.
Class: Pathway map

Guanine ribonucleotide biosynthesis, IMP => GDP,GTP (module M00050, complete in this genome):
1) IMP => Xanthosine 5'-phosphate. IMP + NAD+ + H2O <=> Xanthosine 5'-phosphate + NADH + H+ (R01130, EC 1.1.1.205). Catalysed by IMP dehydrogenase: LPB142_09030.
2) Xanthosine 5'-phosphate => GMP. ATP + Xanthosine 5'-phosphate + Ammonia <=> AMP + Diphosphate + GMP (R01230, EC 6.3.5.2). Catalysed by GMP synthase (glutamine-hydrolysing): LPB142_09420. Alternatively: ATP + Xanthosine 5'-phosphate + L-Glutamine + H2O <=> AMP + Diphosphate + GMP + L-Glutamate (R01231, EC 6.3.5.2). Catalysed by GMP synthase (glutamine-hydrolysing): LPB142_09420.
3) GMP <=> GDP. ATP + GMP <=> ADP + GDP (R00332, EC 2.7.4.8). Catalysed by guanylate kinase: LPB142_09365.
4) GDP <=> GTP. ATP + GDP <=> ADP + GTP (R00330, EC 2.7.4.6). Catalysed by nucleoside-diphosphate kinase: LPB142_08150.

Pyrimidine ribonucleotide biosynthesis, UMP => UDP/UTP,CDP/CTP (module M00052, complete in this genome):
1) UMP <=> UDP. ATP + UMP <=> ADP + UDP (R00158, EC 2.7.4.22). Catalysed by uridylate kinase: LPB142_08885.
2) UDP <=> UTP. ATP + UDP <=> ADP + UTP (R00156, EC 2.7.4.6). Catalysed by nucleoside-diphosphate kinase: LPB142_08150.
3) UTP => CTP. ATP + UTP + Ammonia <=> ADP + Orthophosphate + CTP (R00571, EC 6.3.4.2). Catalysed by CTP synthase: LPB142_11340. Alternatively: ATP + UTP + L-Glutamine + H2O <=> ADP + Orthophosphate + CTP + L-Glutamate (R00573, EC 6.3.4.2). Catalysed by CTP synthase: LPB142_11340.
4) CTP <=> CDP. ATP + CDP <=> ADP + CTP (R00570, EC 2.7.4.6). Catalysed by nucleoside-diphosphate kinase: LPB142_08150.

Adenine ribonucleotide degradation, AMP => Urate (module M00958, complete in this genome):
1) AMP => IMP. Reaction R00181. No gene is listed for this step.
2) IMP => Inosine. IMP + H2O <=> Inosine + Orthophosphate (R01126, EC 3.1.3.5). Catalysed by 5'/3'-nucleotidase: LPB142_06560; 5'-nucleotidase / UDP-sugar diphosphatase: LPB142_11650.
3) From the substrate of step 1: AMP => Adenosine. AMP + H2O <=> Adenosine + Orthophosphate (R00183, EC 3.1.3.5). Catalysed by 5'/3'-nucleotidase: LPB142_06560; 5'-nucleotidase / UDP-sugar diphosphatase: LPB142_11650.
4) Adenosine => Inosine. Adenosine + H2O <=> Inosine + Ammonia (R01560, EC 3.5.4.4). Catalysed by purine-nucleoside/S-methyl-5'-thioadenosine phosphorylase / adenosine deaminase: LPB142_13215.
5) Inosine <=> Hypoxanthine. Inosine + Orthophosphate <=> Hypoxanthine + alpha-D-Ribose 1-phosphate (R01863, EC 2.4.2.1). Catalysed by purine-nucleoside phosphorylase: LPB142_14580; purine-nucleoside/S-methyl-5'-thioadenosine phosphorylase / adenosine deaminase: LPB142_13215.
6) Hypoxanthine => Xanthine. Hypoxanthine + NAD+ + H2O <=> Xanthine + NADH + H+ (R01768, EC 1.17.1.4). Catalysed by xanthine dehydrogenase small subunit: LPB142_04440; xanthine dehydrogenase large subunit: LPB142_04435.
7) Xanthine => Urate. Xanthine + NAD+ + H2O <=> Urate + NADH + H+ (R02103, EC 1.17.1.4). Catalysed by xanthine dehydrogenase small subunit: LPB142_04440; xanthine dehydrogenase large subunit: LPB142_04435.

Adenine ribonucleotide biosynthesis, IMP => ADP,ATP (module M00049, complete in this genome):
1) IMP => N6-(1,2-Dicarboxyethyl)-AMP. GTP + IMP + L-Aspartate <=> GDP + Orthophosphate + N6-(1,2-Dicarboxyethyl)-AMP (R01135, EC 6.3.4.4). Catalysed by adenylosuccinate synthase: LPB142_11330.
2) N6-(1,2-Dicarboxyethyl)-AMP => AMP. N6-(1,2-Dicarboxyethyl)-AMP <=> Fumarate + AMP (R01083, EC 4.3.2.2). Catalysed by adenylosuccinate lyase: LPB142_10490.
3) AMP <=> ADP. ATP + AMP <=> 2 ADP (R00127, EC 2.7.4.3). Catalysed by adenylate kinase: LPB142_11700, LPB142_13755.
4) ADP <=> ATP. ATP + NDP <=> ADP + Nucleoside triphosphate (R00331, EC 2.7.4.6). Catalysed by nucleoside-diphosphate kinase: LPB142_08150.

Guanine ribonucleotide degradation, GMP => Urate (module M00959, complete in this genome):
1) GMP => Guanosine. GMP + H2O <=> Guanosine + Orthophosphate (R01227, EC 3.1.3.5). Catalysed by 5'/3'-nucleotidase: LPB142_06560; 5'-nucleotidase / UDP-sugar diphosphatase: LPB142_11650.
2) Guanosine <=> Guanine. Guanosine + Orthophosphate <=> Guanine + alpha-D-Ribose 1-phosphate (R02147, EC 2.4.2.1). Catalysed by purine-nucleoside phosphorylase: LPB142_14580; purine-nucleoside/S-methyl-5'-thioadenosine phosphorylase / adenosine deaminase: LPB142_13215.
3) Guanine => Xanthine. Guanine + H2O <=> Xanthine + Ammonia (R01676, EC 3.5.4.3). Catalysed by guanine deaminase: LPB142_06110.
4) Xanthine => Urate. Reaction R02103 (LPB142_04440, LPB142_04435), as in step 7 of module M00958.

Deoxyribonucleotide biosynthesis, ADP/GDP/CDP/UDP => dATP/dGTP/dCTP/dUTP (module M00053, partly present):
1) ADP => dADP. dADP + Thioredoxin disulfide + H2O <=> Thioredoxin + ADP (R02017, EC 1.17.4.1). Catalysed by ribonucleoside-diphosphate reductase alpha chain: LPB142_06685, LPB142_11980.
2) dADP <=> dATP. ATP + dADP <=> ADP + dATP (R01137, EC 2.7.4.6). Catalysed by nucleoside-diphosphate kinase: LPB142_08150.
3) New starting compound: GDP => dGDP. dGDP + Thioredoxin disulfide + H2O <=> GDP + Thioredoxin (R02019, EC 1.17.4.1). Catalysed by ribonucleoside-diphosphate reductase alpha chain: LPB142_06685, LPB142_11980.
4) dGDP <=> dGTP. ATP + dGDP <=> ADP + dGTP (R01857, EC 2.7.4.6). Catalysed by nucleoside-diphosphate kinase: LPB142_08150.
5) New starting compound: CDP => dCDP. dCDP + Thioredoxin disulfide + H2O <=> Thioredoxin + CDP (R02024, EC 1.17.4.1). Catalysed by ribonucleoside-diphosphate reductase alpha chain: LPB142_06685, LPB142_11980.
6) dCDP <=> dCTP. ATP + dCDP <=> ADP + dCTP (R02326, EC 2.7.4.6). Catalysed by nucleoside-diphosphate kinase: LPB142_08150.
7) New starting compound: UDP <=> dUDP. dUDP + Thioredoxin disulfide + H2O <=> Thioredoxin + UDP (R02018, EC 1.17.4.1). Catalysed by ribonucleoside-diphosphate reductase alpha chain: LPB142_06685, LPB142_11980.
8) dUDP <=> dUTP. ATP + dUDP <=> ADP + dUTP (R02331, EC 2.7.4.6). Catalysed by nucleoside-diphosphate kinase: LPB142_08150.

Pyrimidine deoxyribonucleotide biosynthesis, UDP => dTTP (module M00938, partly present):
1) UDP <=> dUDP. Reaction R02018 (LPB142_06685, LPB142_11980), as in step 7 of module M00053.
2) dUDP <=> dUTP. Reaction R02331 (LPB142_08150), as in step 8 of module M00053.
3) dUTP => dUMP. dUTP + H2O <=> dUMP + Diphosphate (R02100, EC 3.6.1.23). Catalysed by dUTP diphosphatase: LPB142_03885.
4) dUMP => dTMP. 5,10-Methylenetetrahydrofolate + dUMP + NADPH + H+ <=> Tetrahydrofolate + dTMP + NADP+ (R06613, EC 2.1.1.148). Catalysed by thymidylate synthase (FAD): LPB142_05345.
5) dTMP => dTDP. ATP + dTMP <=> ADP + dTDP (R02094, EC 2.7.4.9). Catalysed by dTMP kinase: LPB142_12770.
6) dTDP <=> dTTP. ATP + dTDP <=> ADP + dTTP (R02093, EC 2.7.4.6). Catalysed by nucleoside-diphosphate kinase: LPB142_08150.

Further reactions:
- AMP => Adenine. AMP + H2O <=> Adenine + D-Ribose 5-phosphate (R00182, EC 3.2.2.4). Catalysed by AMP nucleosidase: LPB142_01875.
- Adenine <=> AMP. AMP + Diphosphate <=> Adenine + 5-Phospho-alpha-D-ribose 1-diphosphate (R00190, EC 2.4.2.7). Catalysed by adenine phosphoribosyltransferase: LPB142_04360.
- Adenine => Hypoxanthine. Adenine + H2O <=> Hypoxanthine + Ammonia (R01244, EC 3.5.4.2). Catalysed by adenine deaminase: LPB142_01880.
- Hypoxanthine => IMP. IMP + Diphosphate <=> Hypoxanthine + 5-Phospho-alpha-D-ribose 1-diphosphate (R01132, EC 2.4.2.8). Catalysed by hypoxanthine phosphoribosyltransferase: LPB142_09585.
- dGTP => Deoxyguanosine. dGTP + H2O <=> Deoxyguanosine + Triphosphate (R01856, EC 3.1.5.1). Catalysed by dGTPase: LPB142_11400.
- dGMP => Deoxyguanosine. dGMP + H2O <=> Deoxyguanosine + Orthophosphate (R01968, EC 3.1.3.5, 3.1.3.89). Catalysed by 5'/3'-nucleotidase: LPB142_06560; 5'-nucleotidase: LPB142_00320; 5'-nucleotidase / UDP-sugar diphosphatase: LPB142_11650.
- Deoxyguanosine <=> Guanine. Deoxyguanosine + Orthophosphate <=> Guanine + 2-Deoxy-D-ribose 1-phosphate (R01969, EC 2.4.2.1). Catalysed by purine-nucleoside phosphorylase: LPB142_14580.
- Guanine => GMP. GMP + Diphosphate <=> Guanine + 5-Phospho-alpha-D-ribose 1-diphosphate (R01229, EC 2.4.2.22, 2.4.2.8). Catalysed by hypoxanthine phosphoribosyltransferase: LPB142_09585; xanthine phosphoribosyltransferase: LPB142_06650.
- dGMP <=> dGDP. ATP + dGMP <=> ADP + dGDP (R02090, EC 2.7.4.8). Catalysed by guanylate kinase: LPB142_09365.
- Cytosine => Uracil. Cytosine + H2O <=> Uracil + Ammonia (R00974, EC 3.5.4.1). Catalysed by cytosine/creatinine deaminase: LPB142_02170, LPB142_09720.
- Uracil => UMP. UMP + Diphosphate <=> Uracil + 5-Phospho-alpha-D-ribose 1-diphosphate (R00966, EC 2.4.2.9). Catalysed by uracil phosphoribosyltransferase: LPB142_03715.
- UMP => Uridine. UMP + H2O <=> Uridine + Orthophosphate (R00963, EC 3.1.3.5). Catalysed by 5'/3'-nucleotidase: LPB142_06560; 5'-nucleotidase / UDP-sugar diphosphatase: LPB142_11650.
- CMP => Cytidine. CMP + H2O <=> Cytidine + Orthophosphate (R00511, EC 3.1.3.5). Catalysed by 5'/3'-nucleotidase: LPB142_06560; 5'-nucleotidase / UDP-sugar diphosphatase: LPB142_11650.
- CMP <=> CDP. ATP + CMP <=> ADP + CDP (R00512, EC 2.7.4.25). Catalysed by CMP/dCMP kinase: LPB142_12380.
- Cytidine => Uridine. Cytidine + H2O <=> Uridine + Ammonia (R01878, EC 3.5.4.5). Catalysed by cytidine deaminase: LPB142_03700.
- dUMP => dUDP. ATP + dUMP <=> ADP + dUDP (R02098, EC 2.7.4.9). Catalysed by dTMP kinase: LPB142_12770.
- dUMP => Deoxyuridine. dUMP + H2O <=> Deoxyuridine + Orthophosphate (R02102, EC 3.1.3.5, 3.1.3.89). Catalysed by 5'/3'-nucleotidase: LPB142_06560; 5'-nucleotidase: LPB142_00320; 5'-nucleotidase / UDP-sugar diphosphatase: LPB142_11650.
- Deoxyuridine => dUMP. ATP + Deoxyuridine <=> ADP + dUMP (R02099, EC 2.7.1.21). Catalysed by thymidine kinase: LPB142_04600.
- dCMP => Deoxycytidine. dCMP + H2O <=> Deoxycytidine + Orthophosphate (R01664, EC 3.1.3.5, 3.1.3.89). Catalysed by 5'/3'-nucleotidase: LPB142_06560; 5'-nucleotidase: LPB142_00320; 5'-nucleotidase / UDP-sugar diphosphatase: LPB142_11650.
- dCMP <=> dCDP. ATP + dCMP <=> ADP + dCDP (R01665, EC 2.7.4.25). Catalysed by CMP/dCMP kinase: LPB142_12380.
- Deoxycytidine => Deoxyuridine. Deoxycytidine + H2O <=> Deoxyuridine + Ammonia (R02485, EC 3.5.4.5). Catalysed by cytidine deaminase: LPB142_03700.
- dCTP => dUTP. dCTP + H2O <=> dUTP + Ammonia (R02325, EC 3.5.4.13). Catalysed by dCTP deaminase: LPB142_10780.
- dTMP => Thymidine. dTMP + H2O <=> Thymidine + Orthophosphate (R01569, EC 3.1.3.5, 3.1.3.89). Catalysed by 5'/3'-nucleotidase: LPB142_06560; 5'-nucleotidase: LPB142_00320; 5'-nucleotidase / UDP-sugar diphosphatase: LPB142_11650.
- Thymidine => dTMP. ATP + Thymidine <=> ADP + dTMP (R01567, EC 2.7.1.21). Catalysed by thymidine kinase: LPB142_04600.
- Thymidine <=> Thymine. Thymidine + Orthophosphate <=> Thymine + 2-Deoxy-D-ribose 1-phosphate (R01570, EC 2.4.2.4). Catalysed by thymidine phosphorylase: LPB142_03705.
- dTTP => dTMP. dTTP + H2O <=> dTMP + Diphosphate (R11323, EC 3.6.1.9, 3.6.1.-). Catalysed by nucleoside triphosphate diphosphatase: LPB142_09645; nucleoside triphosphate pyrophosphatase: LPB142_01120, LPB142_04820.
- Adenosine <=> Adenine. Adenosine + Orthophosphate <=> Adenine + alpha-D-Ribose 1-phosphate (R01561, EC 2.4.2.1). Catalysed by purine-nucleoside phosphorylase: LPB142_14580; purine-nucleoside/S-methyl-5'-thioadenosine phosphorylase / adenosine deaminase: LPB142_13215.
- Xanthine => Xanthosine 5'-phosphate. Xanthosine 5'-phosphate + Diphosphate <=> Xanthine + 5-Phospho-alpha-D-ribose 1-diphosphate (R02142, EC 2.4.2.22, 2.4.2.8). Catalysed by hypoxanthine phosphoribosyltransferase: LPB142_09585; xanthine phosphoribosyltransferase: LPB142_06650.
- Xanthosine 5'-phosphate => Xanthosine. Xanthosine 5'-phosphate + H2O <=> Xanthosine + Orthophosphate (R02719, EC 3.1.3.5). Catalysed by 5'/3'-nucleotidase: LPB142_06560; 5'-nucleotidase / UDP-sugar diphosphatase: LPB142_11650.
- Xanthosine <=> Xanthine. Xanthosine + Orthophosphate <=> Xanthine + alpha-D-Ribose 1-phosphate (R02297, EC 2.4.2.1). Catalysed by purine-nucleoside phosphorylase: LPB142_14580.
- ATP => AMP. ATP + H2O <=> AMP + Diphosphate (R00087, EC 3.6.1.9). Catalysed by nucleoside triphosphate diphosphatase: LPB142_09645.
- GTP => GMP. GTP + H2O <=> GMP + Diphosphate (R00426, EC 3.6.1.9). Catalysed by nucleoside triphosphate diphosphatase: LPB142_09645.
- UTP => UMP. UTP + H2O <=> UMP + Diphosphate (R00662, EC 3.6.1.9, 3.6.1.-). Catalysed by nucleoside triphosphate diphosphatase: LPB142_09645; nucleoside triphosphate pyrophosphatase: LPB142_01120, LPB142_04820.
- CTP => CMP. CTP + H2O <=> CMP + Diphosphate (R00515, EC 3.6.1.9, 3.6.1.-). Catalysed by nucleoside triphosphate diphosphatase: LPB142_09645; nucleoside triphosphate pyrophosphatase: LPB142_01120, LPB142_04820.
- XTP => Xanthosine 5'-phosphate. XTP + H2O <=> Xanthosine 5'-phosphate + Diphosphate (R02720, EC 3.6.1.66). Catalysed by XTP/dITP diphosphohydrolase: LPB142_01070.
- dIDP <=> dITP. ATP + dIDP <=> ADP + dITP (R03530, EC 2.7.4.6). Catalysed by nucleoside-diphosphate kinase: LPB142_08150.
- dITP => 2'-Deoxyinosine 5'-phosphate. dITP + H2O <=> 2'-Deoxyinosine 5'-phosphate + Diphosphate (R03531, EC 3.6.1.66). Catalysed by XTP/dITP diphosphohydrolase: LPB142_01070.
- 2'-Deoxyinosine 5'-phosphate => Deoxyinosine. 2'-Deoxyinosine 5'-phosphate + H2O <=> Deoxyinosine + Orthophosphate (R12958, EC 3.1.3.5, 3.1.3.89). Catalysed by 5'/3'-nucleotidase: LPB142_06560; 5'-nucleotidase: LPB142_00320; 5'-nucleotidase / UDP-sugar diphosphatase: LPB142_11650.
- Deoxyinosine <=> Hypoxanthine. Deoxyinosine + Orthophosphate <=> Hypoxanthine + 2-Deoxy-D-ribose 1-phosphate (R02748, EC 2.4.2.1). Catalysed by purine-nucleoside phosphorylase: LPB142_14580.
- IDP <=> ITP. ATP + IDP <=> ADP + ITP (R00722, EC 2.7.4.6). Catalysed by nucleoside-diphosphate kinase: LPB142_08150.
- dAMP <=> dADP. ATP + dAMP <=> ADP + dADP (R01547, EC 2.7.4.3). Catalysed by adenylate kinase: LPB142_11700, LPB142_13755.
- dAMP => Deoxyadenosine. dAMP + H2O <=> Deoxyadenosine + Orthophosphate (R02088, EC 3.1.3.5, 3.1.3.89). Catalysed by 5'/3'-nucleotidase: LPB142_06560; 5'-nucleotidase: LPB142_00320; 5'-nucleotidase / UDP-sugar diphosphatase: LPB142_11650.
- Deoxyadenosine <=> Adenine. Deoxyadenosine + Orthophosphate <=> Adenine + 2-Deoxy-D-ribose 1-phosphate (R02557, EC 2.4.2.1). Catalysed by purine-nucleoside phosphorylase: LPB142_14580.

Modules complete in this genome:
- Adenine ribonucleotide biosynthesis, IMP => ADP,ATP (M00049)
- Guanine ribonucleotide biosynthesis, IMP => GDP,GTP (M00050)
- Pyrimidine ribonucleotide biosynthesis, UMP => UDP/UTP,CDP/CTP (M00052)
- Guanine ribonucleotide degradation, GMP => Urate (M00959)
- Adenine ribonucleotide degradation, AMP => Urate (M00958)
